One subsystem of ER (cumbof/muODE), a genome-scale metabolic model of an organism or community that the file does not name: 3 reactions and 1 gene.

1. S-Adenosyl-L-methionine:uroporphyrin-III C-methyltransferase, EC 2.1.1.107
   2 S-Adenosyl-L-methionine + UroporphyrinogenIII ⇌ H+ + 2 S-Adenosyl-homocysteine + Precorrin 2  (cytosol)
   Genes: CP001107_1_776
   KEGG R03194; MetaNetX MNXR105137

2. S-adenosyl-L-methionine:uroporphyrinogen-III C-methyltransferase, EC 2.1.1.107
   S-Adenosyl-L-methionine + UroporphyrinogenIII ⇌ H+ + S-Adenosyl-homocysteine + Precorrin 1  (cytosol)
   Genes: CP001107_1_776
   KEGG R07237; MetaNetX MNXR110922

3. S-adenosyl-L-methionine:precorrin-1 C-methyltransferase, EC 2.1.1.107
   S-Adenosyl-L-methionine + Precorrin 1 ⇌ S-Adenosyl-homocysteine + Precorrin 2  (cytosol)
   Genes: CP001107_1_776
   KEGG R07238; MetaNetX MNXR110923

Subsystem: siroheme biosynthesis